Cardiolipin Biosynthesis CL(i-13:0/i-14:0/16:0/i-20:0) (SMP0561025)

Organism: Bos taurus
Category: Metabolite Pathway / Metabolic
Propagated by homology from SMP0391102

Description
Cardiolipin (CL) is an important component of the inner mitochondrial membrane where it constitutes about 20% of the total lipid composition. It is essential for the optimal function of numerous enzymes that are involved in mitochondrial energy metabolism (Wikipedia). Cardiolipin biosynthesis occurs mainly in the mitochondria, but there also exists an alternative synthesis route for CDP-diacylglycerol that takes place in the endoplasmic reticulum. This second route may supplement this pathway. All membrane-localized enzymes are coloured dark green in the image. First, dihydroxyacetone phosphate (or glycerone phosphate) from glycolysis is used by the cytosolic enzyme glycerol-3-phosphate dehydrogenase [NAD(+)] to synthesize sn-glycerol 3-phosphate. Second, the mitochondrial outer membrane enzyme glycerol-3-phosphate acyltransferase esterifies an acyl-group to the sn-1 position of sn-glycerol 3-phosphate to form 1-acyl-sn-glycerol 3-phosphate (lysophosphatidic acid or LPA). Third, the enzyme 1-acyl-sn-glycerol-3-phosphate acyltransferase converts LPA into phosphatidic acid (PA or 1,2-diacyl-sn-glycerol 3-phosphate) by esterifying an acyl-group to the sn-2 position of the glycerol backbone. PA is then transferred to the inner mitochondrial membrane to continue cardiolipin synthesis. Fourth, magnesium-dependent phosphatidate cytidylyltransferase catalyzes the conversion of PA into CDP-diacylglycerol. Fifth, CDP-diacylglycerol--glycerol-3-phosphate 3-phosphatidyltransferase synthesizes phosphatidylglycerophosphate (PGP). Sixth, phosphatidylglycerophosphatase and protein-tyrosine phosphatase dephosphorylates PGP to form phosphatidylglycerol (PG). Last, cardiolipin synthase catalyzes the synthesis of cardiolipin by transferring a phosphatidyl group from a second CDP-diacylglycerol to PG. It requires a divalent metal cation cofactor.

Proteins
Glycerol-3-phosphate dehydrogenase [NAD(+)], cytoplasmic (GPD1, Q5EA88); Glycerol-3-phosphate dehydrogenase [NAD(+)], cytoplasmic (GPD1, Q2HJE6); Phosphatidate cytidylyltransferase 2 (CDS2, A0JNC1); CDP-diacylglycerol--glycerol-3-phosphate 3-phosphatidyltransferase, mitochondrial (PGS1, Q2KJ28); Glycerol-3-phosphate acyltransferase; 1-Acyl-sn-glycerol-3-phosphate acyltransferase epsilon; Phosphatidylglycerophosphatase and protein-tyrosine phosphatase 1; Cardiolipin synthase

Genes in the diagram
GPAM, AGPAT4, PTPMT1, CRLS1

Metabolites
CDP-DG(i-13:0/i-14:0); Coenzyme A; Cytidine monophosphate; Cytidine triphosphate; Dihydroxyacetone phosphate; Glycerol 3-phosphate; Hydrogen Ion; Isotetradecanoyl-CoA; Isotridecanoyl-CoA; LysoPA(i-13:0/0:0); NAD; NADH; PA(i-13:0/i-14:0); PG(16:0/16:0); PGP(i-13:0/i-14:0); Phosphate; Pyrophosphate; Water

Reactions among these elements
1. Dihydroxyacetone phosphate + NADH => Glycerol 3-phosphate + NAD; enzyme: Glycerol-3-phosphate dehydrogenase [NAD(+)], cytoplasmic (GPD1)
2. Isotridecanoyl-CoA + Glycerol 3-phosphate => Coenzyme A + LysoPA(i-13:0/0:0); enzyme: Glycerol-3-phosphate acyltransferase
3. LysoPA(i-13:0/0:0) + Isotetradecanoyl-CoA => PA(i-13:0/i-14:0) + Coenzyme A; enzyme: 1-Acyl-sn-glycerol-3-phosphate acyltransferase epsilon
4. Cytidine triphosphate + PA(i-13:0/i-14:0) => Pyrophosphate + CDP-DG(i-13:0/i-14:0); enzyme: Phosphatidate cytidylyltransferase 2
5. CDP-DG(i-13:0/i-14:0) + Glycerol 3-phosphate => PGP(i-13:0/i-14:0) + Cytidine monophosphate; enzyme: CDP-diacylglycerol--glycerol-3-phosphate 3-phosphatidyltransferase, mitochondrial

References
PMID 16305752, PMID 16276094, PMID 19393038